Organism: Saccharomyces cerevisiae
Category: Metabolic

Summary:
The biosynthesis of cardiolipin (CL) begins in the endoplasmic reticulum. Glycerone phosphate interacts with an NADPH resulting in the release of NADP and glycerol 3-phosphate. Glycerol 3-phosphate reacts with glycerol-3-phosphate O-acyltransferase resulting in the release of 1-acyl-sn-glycerol 3-phosphate (lysophosphatidic acid or LysoPA). The resulting compound reacts with an acyl-CoA via lysophosphatidate acyltransferase, resulting in the release of a phosphatidic acid (PA or 1,2-diacyl-sn-glycerol 3-phosphate). Phosphatidic acid is transported to the mitochondrial outer membrane. Once in, it gets transported into the mitochondrial inner membrane. The phosphatidic acid reacts with cytidine triphosphate through a phosphatidate cytidyltransferase resulting in the release of a CDP-diacylglycerol (CDP-DG). The resulting compound reacts with a glycerol 3-phosphate through a CDP-diacylglycerol-glycerol-3-phosphate 3-phosphatidyltransferase resulting in the release of cytidine monophosphate and phosphatidylglycerophosphate (PGP). PGP reacts with phosphatidylglycerophosphatase GEP4 resulting in the release of phosphatidylglycerol (PG). PG reacts with a CDP-DG through a cardiolipin synthase resulting in the release of CL and cytidine monophosphate. Cardiolipin remodelling begins with the removal of an acyl chain to form 1-monolysocardiolipin (1-MLCL) via the lipase Cld1p. This is followed by the enzyme Taz1p transferring an acyl chain from a phospholipid (e.g. phosphatidylcholine) to reform cardiolipin.

Reactions and transport:
1. Hydrogen Ion + Glycerone phosphate + NADPH => NADP + Glycerol 3-phosphate
2. (2E)-Hexadecenoyl-CoA + Glycerol 3-phosphate => Coenzyme A + 1-palmitoylglycerol 3-phosphate; enzyme: Glycerol-3-phosphate O-acyltransferase (GPT2, SCT1)
3. Palmityl-CoA + 1-palmitoylglycerol 3-phosphate => Coenzyme A + PA(10:0/10:0); enzyme: oleoyl-CoA: lysophosphatidate acyltransferase (LOA1, ALE1, TGL4, SLC1, TGL5)
4. Transport: PA(10:0/10:0) [Mitochondrial Outer Membrane] => PA(10:0/10:0) [Inner Membrane]; transporter: Ups1/Mdm35p heterodimer (UPS1, MDM35)
5. Transport: PA(10:0/10:0) [Endoplasmic Reticulum] => PA(10:0/10:0) [Mitochondrial Outer Membrane]; transporter: ERMES COMPLEX (MMM1, MDM12, MDM10, MDM34)
6. Cytidine triphosphate + Hydrogen Ion + PA(10:0/10:0) => CDP-DG(10:0/10:0) + Pyrophosphate; enzyme: Phosphatidate cytidylyltransferase (CDS1, TAM41); EC 2.7.7.41
7. CDP-DG(10:0/10:0) + Glycerol 3-phosphate => Cytidine monophosphate + PGP(10:0/10:0) + Hydrogen Ion; enzyme: CDP-diacylglycerol--glycerol-3-phosphate 3-phosphatidyltransferase (PGS1); EC 2.7.8.5
8. PGP(10:0/10:0) + Water => PG(10:0/10:0) + Phosphate; enzyme: Phosphatidylglycerophosphatase GEP4, mitochondrial (GEP4); EC 3.1.3.27
9. PG(10:0/10:0) + CDP-DG(14:1(9Z)/26:0) => Cytidine monophosphate + CL(10:0/10:0/14:1(9Z)/26:0) + Hydrogen Ion; enzyme: Cardiolipin synthase (CMP-forming) (CRD1); EC 2.7.8.41
10. CL(10:0/10:0/14:1(9Z)/26:0) => CL(10:0/10:0/14:1(9Z)/26:0) (the change is not specified)
11. CL(10:0/10:0/14:1(9Z)/26:0) => 1-MLCL(0:0/10:0/10:0/14:1(9Z)); enzyme: lipase Cldp1 (CENPK1137D_3078)
12. 1-MLCL(0:0/10:0/10:0/14:1(9Z)) => 2-MLCL(10:0/10:0/14:1(9Z)/0:0)
13. 2-MLCL(10:0/10:0/14:1(9Z)/0:0) => 2-MLCL(10:0/10:0/14:1(9Z)/0:0) (the change is not specified)
14. 2-MLCL(10:0/10:0/14:1(9Z)/0:0) => CL(10:0/10:0/14:1(9Z)/26:0); enzyme: transacylase Taz1p (CENPK1137D_1833)

Proteins:
Glycerol-3-phosphate O-acyltransferase 2 (GPT2, P36148); Glycerol-3-phosphate O-acyltransferase 1 (SCT1, P32784); acyl-CoA:lyso-phospholipid acyltransferase (ALE1, Q08548); Probable 1-acyl-sn-glycerol-3-phosphate acyltransferase (SLC1, P33333); Lipase 4 (TGL4, P36165); Lysophosphatidic acid:oleoyl-CoA acyltransferase 1 (LOA1, Q06508); Lipase 5 (TGL5, Q12043); CDP-diacylglycerol--glycerol-3-phosphate 3-phosphatidyltransferase (PGS1, P25578); Phosphatidate cytidylyltransferase, mitochondrial (TAM41, P53230); Phosphatidylglycerophosphatase GEP4, mitochondrial (GEP4, P38812); Protein UPS1, mitochondrial (UPS1, Q05776); Mitochondrial distribution and morphology protein 34 (MDM34, P53083); Phosphatidate cytidylyltransferase (CDS1, P38221); Mitochondrial distribution and morphology protein 35 (MDM35, O60200); Maintenance of mitochondrial morphology protein 1 (MMM1, P41800); Mitochondrial distribution and morphology protein 10 (MDM10, P18409); Mitochondrial distribution and morphology protein 12 (MDM12, Q92328); Cardiolipin synthase (CMP-forming) (CRD1, Q07560); lipase Cldp1 (CENPK1137D_3078, N1P9W4); transacylase Taz1p (CENPK1137D_1833, N1NWI7)

Metabolites:
(2E)-Hexadecenoyl-CoA; 1-MLCL(0:0/10:0/10:0/14:1(9Z)); 1-palmitoylglycerol 3-phosphate; 2-MLCL(10:0/10:0/14:1(9Z)/0:0); CDP-DG(10:0/10:0); CDP-DG(14:1(9Z)/26:0); CL(10:0/10:0/14:1(9Z)/26:0); Coenzyme A; Cytidine monophosphate; Cytidine triphosphate; Glycerol 3-phosphate; Glycerone phosphate; Hydrogen Ion; NADP; NADPH; PA(10:0/10:0); PG(10:0/10:0); PGP(10:0/10:0); Palmityl-CoA; Phosphate; Pyrophosphate; Water

Pathway: Cardiolipin Biosynthesis CL(10:0/10:0/14:1(9Z)/26:0) (SMP0002724, PW003522)